A KEGG organism pathway
Organism: Janthinobacterium sp. B9-8 (Prokaryotes > Bacteria > Betaproteobacteria > Janthinobacterium)
Genes are placed on KEGG's reference pathway by orthology. The organism may not use every step.

## Reaction sequence 1 (genes listed for only part of it)
(1) D-Erythrose 4-phosphate <=> 4-Phospho-D-erythronate. Reaction R01825. No gene is listed for this step.
(2) 4-Phospho-D-erythronate <=> 2-Oxo-3-hydroxy-4-phosphobutanoate. Reaction R04210. No gene is listed for this step.
(3) 2-Oxo-3-hydroxy-4-phosphobutanoate <=> O-Phospho-4-hydroxy-L-threonine. O-Phospho-4-hydroxy-L-threonine + 2-Oxoglutarate <=> 2-Oxo-3-hydroxy-4-phosphobutanoate + L-Glutamate (R05085, EC 2.6.1.52). Catalysed by phosphoserine aminotransferase: VN23_04280.
(4) O-Phospho-4-hydroxy-L-threonine => 2-Amino-3-oxo-4-phosphonooxybutyrate. O-Phospho-4-hydroxy-L-threonine + NAD+ <=> 2-Amino-3-oxo-4-phosphonooxybutyrate + NADH + H+ (R05681, EC 1.1.1.262). Catalysed by 4-hydroxythreonine-4-phosphate dehydrogenase: VN23_19720.
(5) 2-Amino-3-oxo-4-phosphonooxybutyrate => 3-Amino-2-oxopropyl phosphate. 2-Amino-3-oxo-4-phosphonooxybutyrate <=> 3-Amino-2-oxopropyl phosphate + CO2 (R07406, EC 1.1.1.262). Catalysed by 4-hydroxythreonine-4-phosphate dehydrogenase: VN23_19720.
(6) 3-Amino-2-oxopropyl phosphate => Pyridoxine phosphate. 3-Amino-2-oxopropyl phosphate + 1-Deoxy-D-xylulose 5-phosphate <=> Pyridoxine phosphate + Orthophosphate + 2 H2O (R05838, EC 2.6.99.2). Catalysed by pyridoxine 5-phosphate synthase: VN23_06615.
(7) Pyridoxine phosphate => Pyridoxal phosphate. Reaction R00278. No gene is listed for this step.

## Further reactions
* O-Phospho-4-hydroxy-L-threonine => 4-Hydroxy-L-threonine. O-Phospho-4-hydroxy-L-threonine + H2O <=> 4-Hydroxy-L-threonine + Orthophosphate (R05086, EC 4.2.3.1). Catalysed by threonine synthase: VN23_11450.
* Pyridoxal => Pyridoxal phosphate. ATP + Pyridoxal <=> ADP + Pyridoxal phosphate (R00174, EC 2.7.1.35). Catalysed by pyridoxine kinase: VN23_15660.
* Pyridoxine => Pyridoxine phosphate. ATP + Pyridoxine <=> ADP + Pyridoxine phosphate (R01909, EC 2.7.1.35). Catalysed by pyridoxine kinase: VN23_15660.
* Pyridoxamine => Pyridoxamine phosphate. ATP + Pyridoxamine <=> ADP + Pyridoxamine phosphate (R02493, EC 2.7.1.35). Catalysed by pyridoxine kinase: VN23_15660.

This pathway is Vitamin B6 metabolism - Janthinobacterium sp. B9-8.
KEGG pathway jab00750
Class: Metabolism > Metabolism of cofactors and vitamins
